A KEGG organism pathway
Organism: Rhizobium etli CFN 42 (Prokaryotes > Bacteria > Alphaproteobacteria > Rhizobium)
Derived from the reference map by orthology, which does not show that the pathway is active here.

Interactions and regulation (reference wiring, genes placed by orthology):
* Key: -> activation, -| inhibition, => induced expression, =| repressed expression, --- binding, -+- dissociation, ..> indirect effect, -/- lost interaction, ... state change.
* RHE_CH03790 [MMAB] -> Cob(II)alamin (binding/association)
* Cobamide coenzyme -> bhbA

Genes:
* RHE_CH03790: hypothetical conserved protein [K00798; EC 2.5.1.17]
* bhbA (RHE_PB00157): methylmalonyl-CoA mutase protein [K01847; EC 5.4.99.2]
* metH (RHE_CH02901): 5-methyltetrahydrofolate--homocysteine S-methyltransferase protein [K00548; EC 2.1.1.13]

Name of this pathway: Cobalamin transport and metabolism - Rhizobium etli CFN 42
KEGG pathway ret04980
Class: Organismal Systems > Digestive system
